Pathway: Sulfur cycle - Nostoc sp. UHCC 0926
KEGG pathway nosq01320
Organism: Nostoc sp. UHCC 0926 (Prokaryotes > Bacteria > Cyanobacteriota > Nostoc)
The steps and any description are KEGG's general ones. This genome's genes are matched to them by orthology.
Only part of this genome's gene assignments is listed here.
Class: Pathway map

Assimilatory sulfate reduction, sulfate => H2S (module M00176, complete in this genome):
Step 1: Sulfate => Adenylyl sulfate. ATP + Sulfate <=> Diphosphate + Adenylyl sulfate (R00529, EC 2.7.7.4). Catalysed by sulfate adenylyltransferase: sat (PQG02_13045).
Step 2: Adenylyl sulfate => 3'-Phosphoadenylyl sulfate. ATP + Adenylyl sulfate <=> ADP + 3'-Phosphoadenylyl sulfate (R00509, EC 2.7.1.25). Catalysed by adenylylsulfate kinase: cysC (PQG02_07780), cysC (PQG02_19200).
Step 3: 3'-Phosphoadenylyl sulfate => Sulfite. Thioredoxin + 3'-Phosphoadenylyl sulfate <=> Thioredoxin disulfide + Sulfite + Adenosine 3',5'-bisphosphate (R02021, EC 1.8.4.8). Catalysed by phosphoadenosine phosphosulfate reductase: cysH (PQG02_22340).
Step 4: Sulfite => Hydrogen sulfide. Hydrogen sulfide + 6 Oxidized ferredoxin + 3 H2O <=> Sulfite + 6 Reduced ferredoxin + 6 H+ (R00859, EC 1.8.7.1). Catalysed by sulfite reductase (ferredoxin): sir (PQG02_05020).

Further reactions:
  Hydrogen sulfide => L-Cysteine. O-Acetyl-L-serine + Hydrogen sulfide <=> L-Cysteine + Acetate (R00897, EC 2.5.1.47). Catalysed by cysteine synthase: cysK (PQG02_09780), cysK (PQG02_15065).

Modules complete in this genome:
  Cysteine biosynthesis, serine => cysteine (M00021)
  Assimilatory sulfate reduction, sulfate => H2S (M00176)
